One subsystem of AGORA2 Escherichia coli P0302308 14, a genome-scale metabolic model of Escherichia coli P0302308 14, version 2.01: 23 reactions and 17 genes.

1. Carbamoyl-Phosphate Synthase (Glutamine-Hydrolysing), EC 6.3.5.5
   2 ATP + L-glutamine + Water + Bicarbonate => 2 ADP + Carbamoyl phosphate + L-glutamate + 2 proton + hydrogenphosphate  (cytosol)
   Genes: 1116162.3.24_4.peg or 1116162.3.25_1.peg

2. aspartate carbamoyltransferase, EC 2.1.3.2
   L-aspartate + Carbamoyl phosphate => N-Carbamoyl-L-aspartate + proton + hydrogenphosphate  (cytosol)
   Genes: 1116162.3.4689_5.peg

3. Dihydroorotase, EC 3.5.2.3
   (S)-dihydroorotate + Water <=> N-Carbamoyl-L-aspartate + proton  (cytosol)
   Genes: 1116162.3.1299_6.peg

4. CTP Synthase (Glutamine), EC 6.3.4.2
   ATP + L-glutamine + Water + UTP => ADP + CTP + L-glutamate + 2 proton + hydrogenphosphate  (cytosol)
   Genes: 1116162.3.3050_19.peg

5. dihydoorotic acid dehydrogenase (quinone8), EC 1.3.5.2
   (S)-dihydroorotate + Ubiquinone-8 => Orotate + Ubiquinol-8  (cytosol)
   Genes: 1116162.3.1176_7.peg

6. Orotidine-5-phosphate pyrophosphate phosphoribosyltransferase, EC 2.4.2.10
   Orotate + 5-Phospho-alpha-D-ribose 1-diphosphate => Orotidine 5-phosphate + Diphosphate  (cytosol)
   Genes: 1116162.3.4049_13.peg

7. Orotidine-5-Phosphate Decarboxylase, EC 4.1.1.23
   proton + Orotidine 5-phosphate => Carbon dioxide + UMP  (cytosol)
   Genes: 1116162.3.1512_14.peg

8. dihydroorotic acid (menaquinone-8), EC 1.3.5.2
   (S)-dihydroorotate + Menaquinone 8 => Menaquinol 8 + Orotate  (cytosol)
   Genes: 1116162.3.1176_7.peg

9. Uridine Kinase (ATP:Uridine), EC 2.7.1.213, 2.7.1.48
   ATP + Uridine => ADP + proton + UMP  (cytosol)
   Genes: ECP030230814_RS11635

10. cytidine kinase (dCTP:Cytidine), EC 2.7.1.48
   Cytidine + dCTP => CMP + dCDP + proton  (cytosol)
   Genes: ECP030230814_RS11635

11. cytidine kinase (dUTP:Cytidine), EC 2.7.1.48
   Cytidine + dUTP => CMP + dUDP + proton  (cytosol)
   Genes: ECP030230814_RS11635

12. cytidine kinase (dATP:Cytidine), EC 2.7.1.48
   Cytidine + dATP => CMP + dADP + proton  (cytosol)
   Genes: ECP030230814_RS11635

13. cytidine kinase (dGTP:Cytidine), EC 2.7.1.48
   Cytidine + dGTP => CMP + dGDP + proton  (cytosol)
   Genes: ECP030230814_RS11635

14. cytidine kinase (dTTP:Cytidine), EC 2.7.1.48
   Cytidine + dTTP => CMP + dTDP + proton  (cytosol)
   Genes: ECP030230814_RS11635

15. uridine kinase (GTP:Uridine), EC 2.7.1.48
   GTP + Uridine => GDP + proton + UMP  (cytosol)
   Genes: ECP030230814_RS11635

16. uridine kinase (ITP:Uridine), EC 2.7.1.48
   ITP(3-) + Uridine => proton + IDP(3-) + UMP  (cytosol)
   Genes: ECP030230814_RS11635

17. uridine kinase (UTP:Uridine), EC 2.7.1.48
   Uridine + UTP => proton + UDP + UMP  (cytosol)
   Genes: ECP030230814_RS11635

18. uridine kinase (dCTP:Uridine), EC 2.7.1.48
   dCTP + Uridine => dCDP + proton + UMP  (cytosol)
   Genes: ECP030230814_RS11635

19. uridine kinase (dUTP:Uridine), EC 2.7.1.48
   dUTP + Uridine => dUDP + proton + UMP  (cytosol)
   Genes: ECP030230814_RS11635

20. uridine kinase (dATP:Uridine), EC 2.7.1.48
   dATP + Uridine => dADP + proton + UMP  (cytosol)
   Genes: ECP030230814_RS11635

21. uridine kinase (dGTP:Uridine), EC 2.7.1.48
   dGTP + Uridine => dGDP + proton + UMP  (cytosol)
   Genes: ECP030230814_RS11635

22. uridine kinase (dTTP:Uridine), EC 2.7.1.48
   dTTP + Uridine => dTDP + proton + UMP  (cytosol)
   Genes: ECP030230814_RS11635

23. yUMP synthetase, EC 4.2.1.70
   alpha-D-Ribose 5-phosphate + uracil <=> Water + Pseudouridine 5-phosphate  (cytosol)
   Genes: (ECP030230814_RS17780 and ECP030230814_RS12870) or (ECP030230814_RS06980 and ECP030230814_RS06730 and ECP030230814_RS07595 and ECP030230814_RS14445 and ECP030230814_RS12235 and ECP030230814_RS00280)

Genes: 1116162.3.4689_5.peg, 1116162.3.24_4.peg, 1116162.3.25_1.peg, 1116162.3.3050_19.peg, 1116162.3.1176_7.peg, 1116162.3.1299_6.peg, 1116162.3.1512_14.peg, 1116162.3.4049_13.peg, ECP030230814_RS11635, ECP030230814_RS17780, ECP030230814_RS12870, ECP030230814_RS06980, ECP030230814_RS06730, ECP030230814_RS07595, ECP030230814_RS14445, ECP030230814_RS12235, ECP030230814_RS00280

Subsystem: Pyrimidine synthesis